1263756.3 (emmamglass/PATHGENN): superpathway of phospholipid biosynthesis I (bacteria)
Organism: Mycoplasmoides pneumoniae 54089
3 reactions.
The model file names no subsystems; reactions are grouped by the subsystem or pathway that their identifiers have in BiGG, VMH, KEGG or MetaCyc, so a group may be only a fragment of its pathway.

1. Acyl-Coa:Sn-Glycerol-3-Phosphate 1-O-Acyltransferase, EC 2.3.1.15
   Glycerol-3-phosphate + strcoa => CoA + 1-octadecanoyl-sn-glycerol 3-phosphate  (cytosol)

2. 1-Acylglycerolphosphate Acyltransferase, EC 2.3.1.51
   strcoa + 1-octadecanoyl-sn-glycerol 3-phosphate => CoA + (2R)-2,3-bis(octadecanoyloxy)propyl phosphate  (cytosol)

3. Cytidine Diphosphoglyceride Pyrophosphorylase, EC 2.7.7.41
   (2R)-2,3-bis(octadecanoyloxy)propyl phosphate + CTP => CDP-1,2-dioctadecanoylglycerol + PPi  (cytosol)